Thiamine metabolism in an organism or community that the file does not name
Subsystem of new_model_v2 (LewisLabUCSD/celegans_reconciliation), a genome-scale metabolic model of an organism or community that the file does not name. It holds 3 reactions and 2 genes.

- ATP + Thiamin → H+ + AMP + Thiamine diphosphate in the cytosol. ATP:thiamine diphosphotransferase, encoded by ZK637.9.
- Thiamine diphosphate → in the cytosol. thiamine pyrophosphate demand (cytosolic), encoded by NA.
- Thiamine diphosphate → in the mitochondrion. thiamine pyrophosphate demand (mitochondrial), encoded by NA.